Dipeptidases in Saccharomyces cerevisiae S288C
Subsystem of Model Exported from COBRA Toolbox (hongzhonglu/yeast_GEM_multi_omics_analysis), a genome-scale metabolic model of Saccharomyces cerevisiae S288C. It holds 10 reactions and 2 genes.

1. Methionine aminopeptidase 2 (MAP 2) (MetAP 2) (EC 3.4.11.18) (Peptidase M) (r_4156)
   H2O + Met-Ala ⇌ L-methionine + L-alanine  (cytoplasm)
   Genes: MAP2 or MAP1
   Note: added after new annotation (PR #142)

2. dipeptidase (r_4362)
   H2O + Gly-Met → L-methionine + L-glycine  (cytoplasm)

3. dipeptidase (r_4386)
   H2O + Ala-Asp → L-aspartate + L-alanine  (cytoplasm)

4. L-alanyl-gamma-L-glutamate peptidase (r_4409)
   H2O + Ala-Glu → L-glutamate + L-alanine  (cytoplasm)

5. cytosol nonspecific dipeptidase (r_4414)
   H2O + Ala-Gln → L-glutamine + L-alanine  (cytoplasm)

6. Cytosol non-specific dipeptidase (r_4415)
   H2O + Ala-His → L-histidine + L-alanine  (cytoplasm)

7. Cytosol non-specific dipeptidase (r_4416)
   H2O + Ala-Thr → L-alanine + L-threonine  (cytoplasm)

8. Cytosol non-specific dipeptidase (r_4417)
   H2O + Gly-Asn → L-asparagine + L-glycine  (cytoplasm)

9. Cytosol non-specific dipeptidase (r_4418)
   H2O + Gly-Gln → L-glutamine + L-glycine  (cytoplasm)

10. cytosol nonspecific dipeptidase (r_4439)
   H2O + Gly-Glu → L-glutamate + L-glycine  (cytoplasm)